# Cardiolipin Biosynthesis CL(14:0/14:0/21:0/a-25:0) (SMP0199074)

Organism: Homo sapiens
Category: Metabolite Pathway / Metabolic

## Summary
Cardiolipin (CL) is an important component of the inner mitochondrial membrane where it constitutes about 20% of the total lipid composition. It is essential for the optimal function of numerous enzymes that are involved in mitochondrial energy metabolism (Wikipedia). Cardiolipin biosynthesis occurs mainly in the mitochondria, but there also exists an alternative synthesis route for CDP-diacylglycerol that takes place in the endoplasmic reticulum. This second route may supplement this pathway. All membrane-localized enzymes are coloured dark green in the image. First, dihydroxyacetone phosphate (or glycerone phosphate) from glycolysis is used by the cytosolic enzyme glycerol-3-phosphate dehydrogenase [NAD(+)] to synthesize sn-glycerol 3-phosphate. Second, the mitochondrial outer membrane enzyme glycerol-3-phosphate acyltransferase esterifies an acyl-group to the sn-1 position of sn-glycerol 3-phosphate to form 1-acyl-sn-glycerol 3-phosphate (lysophosphatidic acid or LPA). Third, the enzyme 1-acyl-sn-glycerol-3-phosphate acyltransferase converts LPA into phosphatidic acid (PA or 1,2-diacyl-sn-glycerol 3-phosphate) by esterifying an acyl-group to the sn-2 position of the glycerol backbone. PA is then transferred to the inner mitochondrial membrane to continue cardiolipin synthesis. Fourth, magnesium-dependent phosphatidate cytidylyltransferase catalyzes the conversion of PA into CDP-diacylglycerol. Fifth, CDP-diacylglycerol--glycerol-3-phosphate 3-phosphatidyltransferase synthesizes phosphatidylglycerophosphate (PGP). Sixth, phosphatidylglycerophosphatase and protein-tyrosine phosphatase dephosphorylates PGP to form phosphatidylglycerol (PG). Last, cardiolipin synthase catalyzes the synthesis of cardiolipin by transferring a phosphatidyl group from a second CDP-diacylglycerol to PG. It requires a divalent metal cation cofactor.

## References
PMID 16678169, PMID 21173190, PMID 22409430, PMID 16460752, PMID 24549054, PMID 7772607, PMID 14702039, PMID 17974005